One subsystem of AGORA2 Escherichia coli 2872800, a genome-scale metabolic model of Escherichia coli 2872800, version 2.01: 5 reactions and 2 genes.

1. GD1b synthase
   CMP-N-acetyl-beta-neuraminate(2-) + ganglioside GM1 <-> CMP + GD1b + H+  (cytosol)
   Genes: EC2872800_RS20590

2. GD2 synthase
   N-Acetyl-D-galactosaminyl-1,4-beta-N-acetylneuraminyl-2,3-alpha-D- galactosyl-1,4-beta-D-glucosylceramide + CMP-N-acetyl-beta-neuraminate(2-) <-> CMP + GD2 + H+  (cytosol)
   Genes: EC2872800_RS20590

3. GQ1 synthase
   CMP-N-acetyl-beta-neuraminate(2-) + GT1a <-> CMP + GQ1 + H+  (cytosol)
   Genes: EC2872800_RS20590

4. GT1b synthase
   CMP-N-acetyl-beta-neuraminate(2-) + N-acetylneuraminosyl-D-galactosyl-N-acetyl-D-galactosaminyl-(N-acetylneuraminosyl)-D-galactosyl-D-glucosylceramide dianion <-> CMP + GT1b + H+  (cytosol)
   Genes: EC2872800_RS20590

5. Sialidase, Cytosol (Neu2)
   GT1b + H2O -> N-acetylneuraminate + GD1b  (cytosol)
   Genes: WP_001390409.1

Subsystem: O-glycan degradation